Androgen metabolism in Homo sapiens
Subsystem of ecModel_batch (SysBioChalmers/EnzymeConstrained_humanModels), a genome-scale metabolic model of Homo sapiens. It holds 58 reactions and 15 genes.

1. (No1)
   PAPS [cytosol] + pregnenolone [cytosol] + 0.021368 prot_O00204 [extracellular] -> H+ [cytosol] + PAP [cytosol] + pregnenolone sulfate [cytosol]
   Genes: SULT2B1

2. (No1)
   H2O [cytosol] + pregnenolone sulfate [cytosol] + 4.2867e-05 prot_P08842 [extracellular] -> H+ [cytosol] + pregnenolone [cytosol] + sulfate [cytosol]
   Genes: STS

3. (No1)
   5-alpha-dihydrotestosterone [cytosol] + H+ [cytosol] + sulfate [cytosol] + 4.2867e-05 prot_P08842 [extracellular] -> 5alpha-dihydrotestosterone-sulfate [cytosol] + H2O [cytosol]
   Genes: STS

4. (reversible) (No1)
   5alpha-dihydrotestosterone-sulfate [cytosol] + H2O [cytosol] + 4.2867e-05 prot_P08842 [extracellular] -> 5-alpha-dihydrotestosterone [cytosol] + H+ [cytosol] + sulfate [cytosol]
   Genes: STS

5. (reversible) (No1)
   androsterone [cytosol] + H+ [cytosol] + sulfate [cytosol] + 4.2867e-05 prot_P08842 [extracellular] -> androsterone sulfate [cytosol] + H2O [cytosol]
   Genes: STS

6. (No1)
   androsterone sulfate [cytosol] + H2O [cytosol] + 4.2867e-05 prot_P08842 [extracellular] -> androsterone [cytosol] + H+ [cytosol] + sulfate [cytosol]
   Genes: STS

7. (No1)
   17alpha-hydroxypregnenolone [cytosol] + PAPS [cytosol] + 0.021368 prot_O00204 [extracellular] -> 17alpha-hydroxypregnenolone sulfate [cytosol] + H+ [cytosol] + PAP [cytosol]
   Genes: SULT2B1

8. (No1)
   17alpha-hydroxypregnenolone sulfate [cytosol] + H2O [cytosol] + 4.2867e-05 prot_P08842 [extracellular] -> 17alpha-hydroxypregnenolone [cytosol] + H+ [cytosol] + sulfate [cytosol]
   Genes: STS

9. (arm)
   4-androstene-3,17-dione + H+ + NADPH -> pmet_HMR_1973  (cytosol)
   Genes: HSD17B6 or HSD17B1 or HSD17B3 or HSD17B7 or AKR1C3 or HSD17B11 or HSD17B8

10. (No1)
   4.7893e-05 prot_O14756 [extracellular] + pmet_HMR_1973 [cytosol] -> NADP+ [cytosol] + testosterone [cytosol]
   Genes: HSD17B6

11. (arm)
   H+ + NADPH + testosterone -> pmet_HMR_1976  (cytosol)
   Genes: SRD5A3 or SRD5A1 or SRD5A2

12. (No1)
   5.6632e-07 prot_Q9H8P0 [extracellular] + pmet_HMR_1976 [cytosol] -> 5-alpha-dihydrotestosterone [cytosol] + NADP+ [cytosol]
   Genes: SRD5A3

13. (No2)
   5.6632e-07 prot_P18405 [extracellular] + pmet_HMR_1976 [cytosol] -> 5-alpha-dihydrotestosterone [cytosol] + NADP+ [cytosol]
   Genes: SRD5A1

14. (No3)
   5.6632e-07 prot_P31213 [extracellular] + pmet_HMR_1976 [cytosol] -> 5-alpha-dihydrotestosterone [cytosol] + NADP+ [cytosol]
   Genes: SRD5A2

15. (No2)
   4.7893e-05 prot_P14061 [extracellular] + pmet_HMR_1973 [cytosol] -> NADP+ [cytosol] + testosterone [cytosol]
   Genes: HSD17B1

16. (No3)
   pmet_HMR_1973 [cytosol] + 0.0018769 prot_P37058 [extracellular] -> NADP+ [cytosol] + testosterone [cytosol]
   Genes: HSD17B3

17. (No4)
   0.00038052 prot_P56937 [extracellular] + pmet_HMR_1973 [cytosol] -> NADP+ [cytosol] + testosterone [cytosol]
   Genes: HSD17B7

18. (No5)
   0.0036075 prot_P42330 [extracellular] + pmet_HMR_1973 [cytosol] -> NADP+ [cytosol] + testosterone [cytosol]
   Genes: AKR1C3

19. (No6)
   4.7893e-05 prot_Q8NBQ5 [extracellular] + pmet_HMR_1973 [cytosol] -> NADP+ [cytosol] + testosterone [cytosol]
   Genes: HSD17B11

20. (No7)
   4.7893e-05 prot_Q92506 [extracellular] + pmet_HMR_1973 [cytosol] -> NADP+ [cytosol] + testosterone [cytosol]
   Genes: HSD17B8

21. (arm)
   4-androstene-3,17-dione + H+ + NADPH -> pmet_HMR_1974  (endoplasmic reticulum)
   Genes: HSD17B6 or HSD17B1 or HSD17B3 or HSD17B7 or AKR1C3 or HSD17B11 or HSD17B8

22. (No1)
   4.7893e-05 prot_O14756 [extracellular] + pmet_HMR_1974 [endoplasmic reticulum] -> NADP+ [endoplasmic reticulum] + testosterone [endoplasmic reticulum]
   Genes: HSD17B6

23. (arm)
   H+ + NADPH + testosterone -> pmet_HMR_1977  (endoplasmic reticulum)
   Genes: SRD5A3 or SRD5A1 or SRD5A2

24. (No1)
   5.6632e-07 prot_Q9H8P0 [extracellular] + pmet_HMR_1977 [endoplasmic reticulum] -> 5-alpha-dihydrotestosterone [endoplasmic reticulum] + NADP+ [endoplasmic reticulum]
   Genes: SRD5A3

25. (No2)
   5.6632e-07 prot_P18405 [extracellular] + pmet_HMR_1977 [endoplasmic reticulum] -> 5-alpha-dihydrotestosterone [endoplasmic reticulum] + NADP+ [endoplasmic reticulum]
   Genes: SRD5A1

26. (No3)
   5.6632e-07 prot_P31213 [extracellular] + pmet_HMR_1977 [endoplasmic reticulum] -> 5-alpha-dihydrotestosterone [endoplasmic reticulum] + NADP+ [endoplasmic reticulum]
   Genes: SRD5A2

27. (No2)
   4.7893e-05 prot_P14061 [extracellular] + pmet_HMR_1974 [endoplasmic reticulum] -> NADP+ [endoplasmic reticulum] + testosterone [endoplasmic reticulum]
   Genes: HSD17B1

28. (No3)
   0.0018769 prot_P37058 [extracellular] + pmet_HMR_1974 [endoplasmic reticulum] -> NADP+ [endoplasmic reticulum] + testosterone [endoplasmic reticulum]
   Genes: HSD17B3

29. (No4)
   0.00038052 prot_P56937 [extracellular] + pmet_HMR_1974 [endoplasmic reticulum] -> NADP+ [endoplasmic reticulum] + testosterone [endoplasmic reticulum]
   Genes: HSD17B7

30. (No5)
   0.0036075 prot_P42330 [extracellular] + pmet_HMR_1974 [endoplasmic reticulum] -> NADP+ [endoplasmic reticulum] + testosterone [endoplasmic reticulum]
   Genes: AKR1C3

31. (No6)
   4.7893e-05 prot_Q8NBQ5 [extracellular] + pmet_HMR_1974 [endoplasmic reticulum] -> NADP+ [endoplasmic reticulum] + testosterone [endoplasmic reticulum]
   Genes: HSD17B11

32. (No7)
   4.7893e-05 prot_Q92506 [extracellular] + pmet_HMR_1974 [endoplasmic reticulum] -> NADP+ [endoplasmic reticulum] + testosterone [endoplasmic reticulum]
   Genes: HSD17B8

33. (No1)
   4-androstene-3,17-dione [cytosol] + H+ [cytosol] + NADPH [cytosol] + 0.0027778 prot_P51857 [extracellular] -> 5alpha-androstane-3,17-dione [cytosol] + NADP+ [cytosol]
   Genes: AKR1D1

34. (arm)
   5alpha-androstane-3,17-dione + H+ + NADH -> pmet_HMR_2016  (cytosol)
   Genes: AKR1C2 or AKR1C1 or AKR1C3

35. (No1)
   5.4466e-07 prot_P52895 [extracellular] + pmet_HMR_2016 [cytosol] -> androsterone [cytosol] + NAD+ [cytosol]
   Genes: AKR1C2

36. (No2)
   0.00047483 prot_Q04828 [extracellular] + pmet_HMR_2016 [cytosol] -> androsterone [cytosol] + NAD+ [cytosol]
   Genes: AKR1C1

37. (No3)
   5.4466e-07 prot_P42330 [extracellular] + pmet_HMR_2016 [cytosol] -> androsterone [cytosol] + NAD+ [cytosol]
   Genes: AKR1C3

38. (arm)
   5alpha-androstane-3,17-dione + H+ + NADPH -> pmet_HMR_2018  (cytosol)
   Genes: AKR1C2 or AKR1C1 or AKR1C3

39. (No1)
   1.5518e-06 prot_P52895 [extracellular] + pmet_HMR_2018 [cytosol] -> androsterone [cytosol] + NADP+ [cytosol]
   Genes: AKR1C2

40. (No2)
   0.00019425 prot_Q04828 [extracellular] + pmet_HMR_2018 [cytosol] -> androsterone [cytosol] + NADP+ [cytosol]
   Genes: AKR1C1

41. (No3)
   1.5518e-06 prot_P42330 [extracellular] + pmet_HMR_2018 [cytosol] -> androsterone [cytosol] + NADP+ [cytosol]
   Genes: AKR1C3

42. (reversible) (No1)
   5alpha-androstane-3,17-dione [cytosol] + NADP+ [cytosol] + 0.0014245 prot_P51857 [extracellular] -> 4-androstene-3,17-dione [cytosol] + H+ [cytosol] + NADPH [cytosol]
   Genes: AKR1D1

43. (arm)
   4-androstene-3,17-dione + H+ + NADPH -> pmet_HMR_2015  (endoplasmic reticulum)
   Genes: SRD5A3 or SRD5A1 or SRD5A2

44. (No1)
   5.6632e-07 prot_Q9H8P0 [extracellular] + pmet_HMR_2015 [endoplasmic reticulum] -> 5alpha-androstane-3,17-dione [endoplasmic reticulum] + NADP+ [endoplasmic reticulum]
   Genes: SRD5A3

45. (arm)
   5alpha-androstane-3,17-dione + H+ + NADH -> pmet_HMR_2017  (endoplasmic reticulum)
   Genes: AKR1C2 or AKR1C1 or AKR1C3

46. (No1)
   5.4466e-07 prot_P52895 [extracellular] + pmet_HMR_2017 [endoplasmic reticulum] -> androsterone [endoplasmic reticulum] + NAD+ [endoplasmic reticulum]
   Genes: AKR1C2

47. (No2)
   0.00047483 prot_Q04828 [extracellular] + pmet_HMR_2017 [endoplasmic reticulum] -> androsterone [endoplasmic reticulum] + NAD+ [endoplasmic reticulum]
   Genes: AKR1C1

48. (No3)
   5.4466e-07 prot_P42330 [extracellular] + pmet_HMR_2017 [endoplasmic reticulum] -> androsterone [endoplasmic reticulum] + NAD+ [endoplasmic reticulum]
   Genes: AKR1C3

49. (arm)
   5alpha-androstane-3,17-dione + H+ + NADPH -> pmet_HMR_2019  (endoplasmic reticulum)
   Genes: AKR1C2 or AKR1C1 or AKR1C3

50. (No1)
   1.5518e-06 prot_P52895 [extracellular] + pmet_HMR_2019 [endoplasmic reticulum] -> androsterone [endoplasmic reticulum] + NADP+ [endoplasmic reticulum]
   Genes: AKR1C2

51. (No2)
   0.00019425 prot_Q04828 [extracellular] + pmet_HMR_2019 [endoplasmic reticulum] -> androsterone [endoplasmic reticulum] + NADP+ [endoplasmic reticulum]
   Genes: AKR1C1

52. (No3)
   1.5518e-06 prot_P42330 [extracellular] + pmet_HMR_2019 [endoplasmic reticulum] -> androsterone [endoplasmic reticulum] + NADP+ [endoplasmic reticulum]
   Genes: AKR1C3

53. (reversible) (arm)
   5alpha-androstane-3,17-dione + NADP+ -> pmet_HMR_2015_REV  (endoplasmic reticulum)
   Genes: SRD5A3 or SRD5A1 or SRD5A2

54. (reversible) (No1)
   5.6632e-07 prot_Q9H8P0 [extracellular] + pmet_HMR_2015_REV [endoplasmic reticulum] -> 4-androstene-3,17-dione [endoplasmic reticulum] + H+ [endoplasmic reticulum] + NADPH [endoplasmic reticulum]
   Genes: SRD5A3

55. (reversible) (No2)
   5.6632e-07 prot_P18405 [extracellular] + pmet_HMR_2015_REV [endoplasmic reticulum] -> 4-androstene-3,17-dione [endoplasmic reticulum] + H+ [endoplasmic reticulum] + NADPH [endoplasmic reticulum]
   Genes: SRD5A1

56. (reversible) (No3)
   5.6632e-07 prot_P31213 [extracellular] + pmet_HMR_2015_REV [endoplasmic reticulum] -> 4-androstene-3,17-dione [endoplasmic reticulum] + H+ [endoplasmic reticulum] + NADPH [endoplasmic reticulum]
   Genes: SRD5A2

57. (No2)
   5.6632e-07 prot_P18405 [extracellular] + pmet_HMR_2015 [endoplasmic reticulum] -> 5alpha-androstane-3,17-dione [endoplasmic reticulum] + NADP+ [endoplasmic reticulum]
   Genes: SRD5A1

58. (No3)
   5.6632e-07 prot_P31213 [extracellular] + pmet_HMR_2015 [endoplasmic reticulum] -> 5alpha-androstane-3,17-dione [endoplasmic reticulum] + NADP+ [endoplasmic reticulum]
   Genes: SRD5A2